AGORA2 Escherichia coli 4 0522: O-glycan degradation
Organism: Escherichia coli 4 0522
5 reactions and 3 genes.

1. GD1b synthase (GD1BS)
   CMP-N-acetyl-beta-neuraminate(2-) + ganglioside GM1 <=> CMP + GD1b + proton  (cytosol)
   Genes: WP_000347235.1 or EC40522_RS23830

2. GD2 synthase (GD2S)
   N-Acetyl-D-galactosaminyl-1,4-beta-N-acetylneuraminyl-2,3-alpha-D- galactosyl-1,4-beta-D-glucosylceramide + CMP-N-acetyl-beta-neuraminate(2-) <=> CMP + GD2 + proton  (cytosol)
   Genes: WP_000347235.1 or EC40522_RS23830

3. GQ1 synthase (GQ1S)
   CMP-N-acetyl-beta-neuraminate(2-) + GT1a <=> CMP + GQ1 + proton  (cytosol)
   Genes: EC40522_RS23830 or WP_000347235.1

4. GT1b synthase (GT1BS)
   CMP-N-acetyl-beta-neuraminate(2-) + N-acetylneuraminosyl-D-galactosyl-N-acetyl-D-galactosaminyl-(N-acetylneuraminosyl)-D-galactosyl-D-glucosylceramide dianion <=> CMP + GT1b + proton  (cytosol)
   Genes: EC40522_RS23830 or WP_000347235.1

5. Sialidase, Cytosol (Neu2) (NEU23)
   GT1b + Water => N-acetylneuraminate + GD1b  (cytosol)
   Genes: WP_000871517.1